Pyrimidine synthesis in Salmonella enterica subsp enterica serovar Enteritidis str 77 0424
Subsystem of AGORA2 Salmonella enterica subsp enterica serovar Enteritidis str 77 0424, a genome-scale metabolic model of Salmonella enterica subsp enterica serovar Enteritidis str 77 0424, version 2.01. It holds 23 reactions and 17 genes.

- 2 ATP + L-glutamine + H2O + Bicarbonate -> 2 ADP + Carbamoyl phosphate + L-glutamate + 2 H+ + phosphate in the cytosol. Carbamoyl-Phosphate Synthase (Glutamine-Hydrolysing) (EC 6.3.5.5), encoded by 891411.3.978_4.peg or 891411.3.979_1.peg.
- L-aspartate + Carbamoyl phosphate -> N-Carbamoyl-L-aspartate + H+ + phosphate in the cytosol. aspartate carbamoyltransferase (EC 2.1.3.2), encoded by 891411.3.2825_5.peg.
- (S)-dihydroorotate + H2O <-> N-Carbamoyl-L-aspartate + H+ in the cytosol. Dihydroorotase (EC 3.5.2.3), encoded by 891411.3.3466_6.peg.
- ATP + L-glutamine + H2O + UTP -> ADP + CTP + L-glutamate + 2 H+ + phosphate in the cytosol. CTP Synthase (Glutamine) (EC 6.3.4.2), encoded by 891411.3.3941_19.peg.
- (S)-dihydroorotate + Ubiquinone-8 -> Orotate + Ubiquinol-8 in the cytosol. dihydoorotic acid dehydrogenase (quinone8) (EC 1.3.5.2), encoded by 891411.3.4144_12.peg.
- Orotate + 5-Phospho-alpha-D-ribose 1-diphosphate -> Orotidine 5-phosphate + Diphosphate in the cytosol. Orotidine-5-phosphate pyrophosphate phosphoribosyltransferase (EC 2.4.2.10), encoded by 891411.3.750_13.peg.
- H+ + Orotidine 5-phosphate -> CO2 + UMP in the cytosol. Orotidine-5-Phosphate Decarboxylase (EC 4.1.1.23), encoded by 891411.3.1502_14.peg.
- (S)-dihydroorotate + Menaquinone 8 -> Menaquinol 8 + Orotate in the cytosol. dihydroorotic acid (menaquinone-8) (EC 1.3.5.2), encoded by 891411.3.4144_12.peg.
- ATP + Uridine -> ADP + H+ + UMP in the cytosol. Uridine Kinase (ATP:Uridine) (EC 2.7.1.213, 2.7.1.48), encoded by SEEE0424_RS38255.
- Cytidine + dCTP -> CMP + dCDP + H+ in the cytosol. cytidine kinase (dCTP:Cytidine) (EC 2.7.1.48), encoded by SEEE0424_RS38255.
- Cytidine + dUTP -> CMP + dUDP + H+ in the cytosol. cytidine kinase (dUTP:Cytidine) (EC 2.7.1.48), encoded by SEEE0424_RS38255.
- Cytidine + dATP -> CMP + dADP + H+ in the cytosol. cytidine kinase (dATP:Cytidine) (EC 2.7.1.48), encoded by SEEE0424_RS38255.
- Cytidine + dGTP -> CMP + dGDP + H+ in the cytosol. cytidine kinase (dGTP:Cytidine) (EC 2.7.1.48), encoded by SEEE0424_RS38255.
- Cytidine + dTTP -> CMP + dTDP + H+ in the cytosol. cytidine kinase (dTTP:Cytidine) (EC 2.7.1.48), encoded by SEEE0424_RS38255.
- GTP + Uridine -> GDP + H+ + UMP in the cytosol. uridine kinase (GTP:Uridine) (EC 2.7.1.48), encoded by SEEE0424_RS38255.
- ITP(3-) + Uridine -> H+ + IDP(3-) + UMP in the cytosol. uridine kinase (ITP:Uridine) (EC 2.7.1.48), encoded by SEEE0424_RS38255.
- Uridine + UTP -> H+ + UDP + UMP in the cytosol. uridine kinase (UTP:Uridine) (EC 2.7.1.48), encoded by SEEE0424_RS38255.
- dCTP + Uridine -> dCDP + H+ + UMP in the cytosol. uridine kinase (dCTP:Uridine) (EC 2.7.1.48), encoded by SEEE0424_RS38255.
- dUTP + Uridine -> dUDP + H+ + UMP in the cytosol. uridine kinase (dUTP:Uridine) (EC 2.7.1.48), encoded by SEEE0424_RS38255.
- dATP + Uridine -> dADP + H+ + UMP in the cytosol. uridine kinase (dATP:Uridine) (EC 2.7.1.48), encoded by SEEE0424_RS38255.
- dGTP + Uridine -> dGDP + H+ + UMP in the cytosol. uridine kinase (dGTP:Uridine) (EC 2.7.1.48), encoded by SEEE0424_RS38255.
- dTTP + Uridine -> dTDP + H+ + UMP in the cytosol. uridine kinase (dTTP:Uridine) (EC 2.7.1.48), encoded by SEEE0424_RS38255.
- alpha-D-Ribose 5-phosphate + uracil <-> H2O + Pseudouridine 5-phosphate in the cytosol. yUMP synthetase (EC 4.2.1.70), encoded by (SEEE0424_RS30085 and SEEE0424_RS45185) or (SEEE0424_RS40425 and SEEE0424_RS28345 and SEEE0424_RS40175 and SEEE0424_RS38735 and SEEE0424_RS30830 and SEEE0424_RS28555).

Genes: 891411.3.2825_5.peg, 891411.3.978_4.peg, 891411.3.979_1.peg, 891411.3.3941_19.peg, 891411.3.4144_12.peg, 891411.3.3466_6.peg, 891411.3.1502_14.peg, 891411.3.750_13.peg, SEEE0424_RS38255, SEEE0424_RS30085, SEEE0424_RS45185, SEEE0424_RS40425, SEEE0424_RS28345, SEEE0424_RS40175, SEEE0424_RS38735, SEEE0424_RS30830, SEEE0424_RS28555